Gut microbiome atlas model msp_1365: Galactose metabolism
Organism: Megasphaera sp. UBA1696 (metagenomic species pangenome msp_1365)
11 reactions.
The model file names no subsystems; reactions are grouped by the subsystem or pathway that their identifiers have in BiGG, VMH, KEGG or MetaCyc, so a group may be only a fragment of its pathway.

- UDP-glucose <-> UDP-galactose in the cytosol. UDPglucose 4-epimerase (EC 5.1.3.2), no gene assigned.
- UDP-galactose <-> UDP-D-galacto-1,4-furanose in the cytosol. UDP-D-galactopyranose furanomutase (EC 5.4.99.9), no gene assigned.
- H2O + Sucrose -> D-Glucose + D-Fructose in the cytosol. alpha-D-Glucoside glucohydrolase (EC 3.2.1.20, 3.2.1.26, 3.2.1.48), no gene assigned.
- ATP + D-Tagatose 6-phosphate -> ADP + D-Tagatose 1,6-biphosphate in the cytosol. ATP:D-tagatose-6-phosphate 1-phosphotransferase (EC 2.7.1.11, 2.7.1.144, 2.7.1.145, 2.7.1.56), no gene assigned.
- D-Tagatose 1,6-biphosphate <-> Glycerone-phosphate + Glyceraldehyde3-phosphate in the cytosol. D-Tagatose 1,6-bisphosphate triosephosphate lyase (EC 4.1.2.40), no gene assigned.
- ITP + D-Tagatose 6-phosphate <-> IDP + D-Tagatose 1,6-biphosphate in the cytosol. ITP:D-Tagatose 6-phosphate 1-phosphotransferase (EC 2.7.1.11), no gene assigned.
- CTP + D-Tagatose 6-phosphate -> CDP + D-Tagatose 1,6-biphosphate in the cytosol. CTP:D-Tagatose 6-phosphate 1-phosphotransferase (EC 2.7.1.11), no gene assigned.
- UTP + D-Tagatose 6-phosphate -> UDP + D-Tagatose 1,6-biphosphate in the cytosol. UTP:D-Tagatose 6-phosphate 1-phosphotransferase (EC 2.7.1.11), no gene assigned.
- NADH + H+ + Galactose <-> NAD + Dulcose in the cytosol. D-Galactose:NAD+ 1-oxidoreductase (EC 1.1.1.21), no gene assigned.
- H+ + Dulcose + Protein N-pros-phosphohistidine -> Galactitol 1-phosphate + Protein histidine in the cytosol. Protein-N(pai)-phosphohistidine:sugar N(pai)-phosphotransferase (EC 2.7.1.69), no gene assigned.
- NADPH + H+ + Galactose <-> NADP + Dulcose in the cytosol. D-Galactose:NADP+ 1-oxidoreductase (EC 1.1.1.21), no gene assigned.